1263007.0 (lanl/friendlyNets): Transport
Organism: Firmicutes bacterium CAG:176
87 reactions and 55 genes.
The model file names no subsystems; reactions are grouped by the subsystem or pathway that their identifiers have in BiGG, VMH, KEGG or MetaCyc, so a group may be only a fragment of its pathway.

1. L-methionine R-oxide transport via ABC system
   L-methionine R-oxide [extracellular space] + H2O [cytosol] + ATP [cytosol] -> L-methionine R-oxide [cytosol] + ADP [cytosol] + Phosphate [cytosol] + H+ [cytosol]
   Genes: CDA82086.1 and CDA82088.1

2. Lead (Pb+2) ABC transporter
   Pb [cytosol] + H2O [cytosol] + ATP [cytosol] -> Pb [extracellular space] + ADP [cytosol] + Phosphate [cytosol] + H+ [cytosol]
   Genes: CDA81630.1 or CDA81086.1 or CDA81333.1

3. oligopeptide-transporting ATPase, EC 3.6.3.23, 3.A.1.5.-
   L-alanylglycine [extracellular space] + H2O [cytosol] + ATP [cytosol] -> L-alanylglycine [cytosol] + ADP [cytosol] + Phosphate [cytosol] + H+ [cytosol]
   Genes: CDA80886.1

4. Dipeptide transport via ABC system (ala-thr), EC 3.A.1.5.-
   ala-L-Thr-L [extracellular space] + H2O [cytosol] + ATP [cytosol] -> ala-L-Thr-L [cytosol] + ADP [cytosol] + Phosphate [cytosol] + H+ [cytosol]
   Genes: CDA80886.1

5. Dipeptide transport via ABC system (ala-glu), EC 3.A.1.5.-
   ala-L-glu-L [extracellular space] + H2O [cytosol] + ATP [cytosol] -> ala-L-glu-L [cytosol] + ADP [cytosol] + Phosphate [cytosol] + H+ [cytosol]
   Genes: CDA80886.1

6. Na+/Proline-L symporter
   L-Proline [extracellular space] + Na+ [extracellular space] <-> L-Proline [cytosol] + Na+ [cytosol]
   Genes: CDA81267.1

7. Cadmium-translocating P-type ATPase, EC 3.6.3.3, 3.6.3.46, 3.A.3.-.-
   Cd2+ [cytosol] + H2O [cytosol] + ATP [cytosol] -> Cd2+ [extracellular space] + ADP [cytosol] + Phosphate [cytosol] + H+ [cytosol]
   Genes: CDA81630.1 or CDA81086.1 or CDA81333.1

8. Cob(1)alamin transport via ABC system (periplasm), EC 3.6.3.33
   Cbl [extracellular space] + H2O [cytosol] + ATP [cytosol] -> Cbl [cytosol] + ADP [cytosol] + Phosphate [cytosol] + H+ [cytosol]
   Genes: CDA81909.1 or CDA81911.1 or CDA81910.1

9. Na+/glutamate symport
   L-Glutamate [extracellular space] + Na+ [extracellular space] <-> L-Glutamate [cytosol] + Na+ [cytosol]
   Genes: CDA82162.1

10. chromate transport out via proton antiport, EC 2.A.51.-.-
   H+ [extracellular space] + chromate [cytosol] <-> chromate [extracellular space] + H+ [cytosol]
   Genes: CDA81844.1

11. oligopeptide-transporting ATPase, EC 3.6.3.23, 3.A.1.5.-
   Cys-Gly [extracellular space] + H2O [cytosol] + ATP [cytosol] -> Cys-Gly [cytosol] + ADP [cytosol] + Phosphate [cytosol] + H+ [cytosol]
   Genes: CDA80886.1

12. potassium irreversible transport via proton symporter, EC 2.A.37.-.-
   K+ [extracellular space] + H+ [extracellular space] <-> K+ [cytosol] + H+ [cytosol]
   Genes: CDA81860.1 or CDA81851.1

13. oligopeptide-transporting ATPase, EC 3.6.3.23, 3.A.1.5.-
   Gly-Met [extracellular space] + H2O [cytosol] + ATP [cytosol] -> Gly-Met [cytosol] + ADP [cytosol] + Phosphate [cytosol] + H+ [cytosol]
   Genes: CDA80886.1

14. phosphate-transporting ATPase, EC 3.6.3.27, 3.A.1.7.-, 7.3.2.1
   Phosphate [extracellular space] + H2O [cytosol] + ATP [cytosol] -> ADP [cytosol] + 2 Phosphate [cytosol] + H+ [cytosol]
   Genes: CDA81470.1 or CDA82126.1 or CDA81618.1 or CDA81527.1 or CDA81469.1 or CDA81468.1 or CDA81467.1

15. nonpolar-amino-acid-transporting ATPase, EC 3.6.3.22
   L-Methionine [extracellular space] + H2O [cytosol] + ATP [cytosol] -> L-Methionine [cytosol] + ADP [cytosol] + Phosphate [cytosol] + H+ [cytosol]
   Genes: CDA82087.1 or CDA82280.1 or (CDA82086.1 and CDA82088.1)

16. zinc transport via ABC system, EC 3.A.1.15.-, 7.2.2.s
   Zn2+ [extracellular space] + H2O [cytosol] + ATP [cytosol] -> Zn2+ [cytosol] + ADP [cytosol] + Phosphate [cytosol] + H+ [cytosol]
   Genes: CDA81385.1 or CDA81383.1 or CDA81384.1

17. oligopeptide-transporting ATPase, EC 3.6.3.23, 3.A.1.5.-
   ala-L-asp-L [extracellular space] + H2O [cytosol] + ATP [cytosol] -> ala-L-asp-L [cytosol] + ADP [cytosol] + Phosphate [cytosol] + H+ [cytosol]
   Genes: CDA80886.1

18. Gly-Phe ABC transporters, EC 3.A.1.5.-
   Gly-Phe [extracellular space] + H2O [cytosol] + ATP [cytosol] -> ADP [cytosol] + Phosphate [cytosol] + H+ [cytosol] + Gly-Phe [cytosol]
   Genes: CDA80886.1

19. spermidine transport via ABC system, EC 3.6.3.31
   Spermidine [extracellular space] + H2O [cytosol] + ATP [cytosol] -> Spermidine [cytosol] + ADP [cytosol] + Phosphate [cytosol] + H+ [cytosol]
   Genes: CDA81427.1 or CDA81429.1 or CDA81428.1

20. D-methionine transport via ABC system, EC 7.4.2.j
   D-Methionine [extracellular space] + H2O [cytosol] + ATP [cytosol] -> D-Methionine [cytosol] + ADP [cytosol] + Phosphate [cytosol] + H+ [cytosol]
   Genes: CDA82086.1 and CDA82088.1

21. Gly-Cys ABC transporters, EC 3.A.1.5.-
   Gly-Cys [extracellular space] + H2O [cytosol] + ATP [cytosol] -> ADP [cytosol] + Phosphate [cytosol] + H+ [cytosol] + Gly-Cys [cytosol]
   Genes: CDA80886.1

22. putrescine transport via ABC system, EC 3.6.3.31
   Putrescine [extracellular space] + H2O [cytosol] + ATP [cytosol] -> Putrescine [cytosol] + ADP [cytosol] + Phosphate [cytosol] + H+ [cytosol]
   Genes: CDA81427.1 or CDA81429.1 or CDA81428.1

23. Xanthine ion-coupled transport, EC 2.A.40.-.-
   XAN [extracellular space] + H+ [extracellular space] <-> H+ [cytosol] + XAN [cytosol]
   Genes: CDA81671.1

24. oligopeptide-transporting ATPase, EC 3.6.3.23, 3.A.1.5.-
   Gly-Gln [extracellular space] + H2O [cytosol] + ATP [cytosol] -> ADP [cytosol] + Phosphate [cytosol] + H+ [cytosol] + Gly-Gln [cytosol]
   Genes: CDA80886.1

25. riboflavin transport in via proton symport
   Riboflavin [extracellular space] + H+ [extracellular space] <-> H+ [cytosol] + Riboflavin [cytosol]
   Genes: CDA81563.1

26. glycine transport in via sodium symport (periplasm)
   Glycine [extracellular space] + Na+ [extracellular space] <-> Glycine [cytosol] + Na+ [cytosol]
   Genes: CDA82019.1

27. iron (II) transport via diffusion (extracellular to periplasm)
   Fe2+ [cytosol] <-> Fe2+ [extracellular space]
   Genes: CDA82298.1

28. Maltose-ABC transport, EC 3.6.3.18, 3.6.3.19, 3.A.1.1.-
   Maltose [extracellular space] + H2O [cytosol] + ATP [cytosol] -> ADP [cytosol] + Phosphate [cytosol] + H+ [cytosol] + Maltose [cytosol]
   Genes: CDA82215.1 or CDA82216.1

29. L-lactate reversible transport via proton symport
   L-Lactate [extracellular space] + H+ [extracellular space] <-> H+ [cytosol] + L-Lactate [cytosol]
   Genes: CDA81578.1

30. formate transport in via proton symport
   Formate [extracellular space] + H+ [extracellular space] <-> Formate [cytosol] + H+ [cytosol]
   Genes: CDA82343.1

31. Gly-Try ABC transporters, EC 3.A.1.5.-
   Gly-Tyr [extracellular space] + H2O [cytosol] + ATP [cytosol] -> ADP [cytosol] + Phosphate [cytosol] + H+ [cytosol] + Gly-Tyr [cytosol]
   Genes: CDA80886.1

32. ATP phosphohydrolase (ferric-ion-transporting), EC 3.6.3.30, 7.2.2.e
   fe3 [extracellular space] + H2O [cytosol] + ATP [cytosol] -> fe3 [cytosol] + ADP [cytosol] + Phosphate [cytosol] + H+ [cytosol]
   Genes: CDA82353.1

33. cobalt (Co+2) transport via diffusion (extracellular to periplasm)
   Co2+ [cytosol] <-> Co2+ [extracellular space]
   Genes: CDA81289.1

34. Nitrate reductase (Ubiquinol-8) (periplasm), EC 1.7.99.4
   Nitrate [cytosol] + 2 H+ [cytosol] + Ubiquinol-8 [cytosol] -> Nitrite [cytosol] + H2O [cytosol] + 2 H+ [extracellular space] + Ubiquinone-8 [cytosol]
   Genes: CDA81342.1

35. Nitrate reductase cytochrome-c type (2 protons translocated)
   Cytochrome-C-red [cytosol] + 3 H+ [extracellular space] + Nitrate [cytosol] <-> Cytochrome-C-ox [cytosol] + H2O [cytosol] + Nitrite [cytosol]
   Genes: CDA81342.1

36. L-methionine S-oxide transport via ABC system
   L-Methionine S-oxide [extracellular space] + H2O [cytosol] + ATP [cytosol] -> L-Methionine S-oxide [cytosol] + ADP [cytosol] + Phosphate [cytosol] + H+ [cytosol]
   Genes: CDA82086.1 and CDA82088.1

37. Mercury (Hg+2) ABC transporter (periplasm)
   Hg2+ [cytosol] + H2O [cytosol] + ATP [cytosol] -> Hg2+ [extracellular space] + ADP [cytosol] + Phosphate [cytosol] + H+ [cytosol]
   Genes: CDA81630.1 or CDA81086.1 or CDA81333.1

38. oligopeptide-transporting ATPase, EC 3.6.3.23, 3.A.1.5.-
   Ala-Leu [extracellular space] + H2O [cytosol] + ATP [cytosol] -> ADP [cytosol] + Phosphate [cytosol] + H+ [cytosol] + Ala-Leu [cytosol]
   Genes: CDA80886.1

39. oligopeptide-transporting ATPase, EC 3.6.3.23
   gly-asp-L [extracellular space] + H2O [cytosol] + ATP [cytosol] -> ADP [cytosol] + Phosphate [cytosol] + H+ [cytosol] + gly-asp-L [cytosol]
   Genes: CDA80886.1

40. phosphate transport in/out via three Na+ symporter, EC 2.A.58.-.-
   Phosphate [extracellular space] + 3 Na+ [extracellular space] <-> Phosphate [cytosol] + 3 Na+ [cytosol]
   Genes: CDA80883.1 or CDA81874.1

41. Dipeptide transport via ABC system (gly-pro-L), EC 3.A.1.5.-
   gly-pro-L [extracellular space] + H2O [cytosol] + ATP [cytosol] -> ADP [cytosol] + Phosphate [cytosol] + H+ [cytosol] + gly-pro-L [cytosol]
   Genes: CDA80886.1

42. Gly-Leu ABC transporters, EC 3.A.1.5.-
   Gly-Leu [extracellular space] + H2O [cytosol] + ATP [cytosol] -> ADP [cytosol] + Phosphate [cytosol] + H+ [cytosol] + Gly-Leu [cytosol]
   Genes: CDA80886.1

43. nonpolar-amino-acid-transporting ATPase, EC 3.6.3.22
   L-Isoleucine [extracellular space] + H2O [cytosol] + ATP [cytosol] -> L-Isoleucine [cytosol] + ADP [cytosol] + Phosphate [cytosol] + H+ [cytosol]
   Genes: CDA81402.1 or CDA82364.1 or CDA82365.1 or CDA81403.1 or CDA82361.1 or CDA81399.1 or CDA82366.1 or CDA81401.1 or CDA82363.1 or CDA81400.1 or CDA82362.1

44. Biotin ABC transporter
   BIOT [extracellular space] + H2O [cytosol] + ATP [cytosol] -> BIOT [cytosol] + ADP [cytosol] + Phosphate [cytosol] + H+ [cytosol]
   Genes: CDA81847.1

45. Vitamin ABC transport
   Vitamin B12 [extracellular space] + H2O [cytosol] + ATP [cytosol] -> Vitamin B12 [cytosol] + ADP [cytosol] + Phosphate [cytosol] + H+ [cytosol]
   Genes: CDA81909.1 or CDA81911.1 or CDA81910.1

46. Dipeptide transport via ABC system (gly-glu)
   gly-glu-L [extracellular space] + H2O [cytosol] + ATP [cytosol] -> ADP [cytosol] + Phosphate [cytosol] + H+ [cytosol] + gly-glu-L [cytosol]
   Genes: CDA80886.1

47. oligopeptide-transporting ATPase, EC 3.6.3.23, 3.A.1.5.-
   Ala-Gln [extracellular space] + H2O [cytosol] + ATP [cytosol] -> ADP [cytosol] + Phosphate [cytosol] + H+ [cytosol] + Ala-Gln [cytosol]
   Genes: CDA80886.1

48. Uracil permease, EC 2.A.40.-.-
   Uracil [extracellular space] + H+ [extracellular space] <-> H+ [cytosol] + Uracil [cytosol]
   Genes: CDA81848.1

49. Dipeptide transport via ABC system (met-ala), EC 3.A.1.5.-
   met-L-ala-L [extracellular space] + H2O [cytosol] + ATP [cytosol] -> ADP [cytosol] + Phosphate [cytosol] + H+ [cytosol] + met-L-ala-L [cytosol]
   Genes: CDA80886.1

50. nonpolar-amino-acid-transporting ATPase, EC 3.6.3.22
   L-Valine [extracellular space] + H2O [cytosol] + ATP [cytosol] -> L-Valine [cytosol] + ADP [cytosol] + Phosphate [cytosol] + H+ [cytosol]
   Genes: CDA81402.1 or CDA82364.1 or CDA82365.1 or CDA81403.1 or CDA82361.1 or CDA81399.1 or CDA82366.1 or CDA81401.1 or CDA82363.1 or CDA81400.1 or CDA82362.1

51. Dipeptide transport via ABC system (gly-asn), EC 3.A.1.5.-
   gly-asn-L [extracellular space] + H2O [cytosol] + ATP [cytosol] -> gly-asn-L [cytosol] + ADP [cytosol] + Phosphate [cytosol] + H+ [cytosol]
   Genes: CDA80886.1

52. oligopeptide-transporting ATPase, EC 3.6.3.23, 3.A.1.5.-
   Ala-His [extracellular space] + H2O [cytosol] + ATP [cytosol] -> ADP [cytosol] + Phosphate [cytosol] + H+ [cytosol] + Ala-His [cytosol]
   Genes: CDA80886.1

53. Adenosylcobalamin transport via ABC system (periplasm), EC 3.6.3.33
   Calomide [extracellular space] + H2O [cytosol] + ATP [cytosol] -> Calomide [cytosol] + ADP [cytosol] + Phosphate [cytosol] + H+ [cytosol]
   Genes: CDA81911.1 or CDA81910.1 or CDA81909.1

54. H2Ot5
   H2O [cytosol] -> H2O [extracellular space]

55. O2 transport via diffusion
   O2 [extracellular space] <-> O2 [cytosol]

56. CO2 transporter via diffusion
   CO2 [extracellular space] <-> CO2 [cytosol]

57. ADNt2r
   H+ [extracellular space] + Adenosine [extracellular space] -> H+ [cytosol] + Adenosine [cytosol]

58. CoA transporter
   CoA [extracellular space] -> CoA [cytosol]

59. calcium transport in/out via proton antiporter, EC 2.A.19.-.-
   Ca2+ [extracellular space] + H+ [cytosol] -> Ca2+ [cytosol] + H+ [extracellular space]

60. NMN permease (periplasm)
   Nicotinamide ribonucleotide [extracellular space] -> Nicotinamide ribonucleotide [cytosol]

61. Transport of 7,8-diaminononanoate, extracellular
   7-8-Diaminononanoate [cytosol] + H+ [cytosol] -> H+ [extracellular space] + 7-8-Diaminononanoate [extracellular space]

62. S-adenosylmethionine permease SAM3
   S-Adenosyl-L-methionine [extracellular space] + H+ [extracellular space] -> S-Adenosyl-L-methionine [cytosol] + H+ [cytosol]

63. Transport of deoxyadenosine, extracellular
   H+ [extracellular space] + Deoxyadenosine [extracellular space] -> H+ [cytosol] + Deoxyadenosine [cytosol]

64. ARGt2
   L-Arginine [extracellular space] + H+ [extracellular space] -> L-Arginine [cytosol] + H+ [cytosol]

65. Heme transport via ABC system
   H2O [cytosol] + ATP [cytosol] + Heme [extracellular space] -> ADP [cytosol] + Phosphate [cytosol] + Heme [cytosol] + H+ [cytosol]

66. Thiamine transporter
   H+ [extracellular space] + Thiamin [extracellular space] -> H+ [cytosol] + Thiamin [cytosol]

67. L-lysine transport in via proton symport (periplasm)
   L-Lysine [extracellular space] + H+ [extracellular space] -> L-Lysine [cytosol] + H+ [cytosol]

68. L-tryptophan transport in via proton symport, EC 2.A.3.1.-
   L-Tryptophan [extracellular space] + H+ [extracellular space] -> L-Tryptophan [cytosol] + H+ [cytosol]

69. NADP transporter
   NADP [extracellular space] -> NADP [cytosol]

70. manganese transport in via proton symport, EC 2.A.55.-.-
   Mn2+ [extracellular space] + H+ [extracellular space] -> Mn2+ [cytosol] + H+ [cytosol]

71. Transport of 8-amino-7-oxononanoate, extracellular
   H+ [extracellular space] + 8-Amino-7-oxononanoate [extracellular space] -> H+ [cytosol] + 8-Amino-7-oxononanoate [cytosol]

72. M-diaminopimelic acid ABC transport (periplasm), EC 7.4.2.-
   H2O [cytosol] + ATP [cytosol] + meso-2,6-Diaminopimelate [extracellular space] -> ADP [cytosol] + Phosphate [cytosol] + H+ [cytosol] + meso-2,6-Diaminopimelate [cytosol]

73. folate transport via proton simport
   H+ [extracellular space] + Folate [extracellular space] -> H+ [cytosol] + Folate [cytosol]

74. 1,2 diacylglycerol transport via flipping (periplasm to cytoplasm, n-C18:0)
   1,2-Diacyl-sn-glycerol dioctadecanoyl [extracellular space] -> 1,2-Diacyl-sn-glycerol dioctadecanoyl [cytosol]

75. Reduced glutathione via ABC system (periplasm), EC 7.4.2.i
   H2O [cytosol] + ATP [cytosol] + GSH [extracellular space] -> ADP [cytosol] + Phosphate [cytosol] + GSH [cytosol] + H+ [cytosol]

76. Chloride/proton antiport
   H+ [cytosol] + 2 Cl- [extracellular space] -> H+ [extracellular space] + 2 Cl- [cytosol]

77. L-glutamine transport in via proton antiport (vacuolar)
   L-Glutamine [cytosol] + H+ [extracellular space] -> L-Glutamine [extracellular space] + H+ [cytosol]

78. TRANS-RXNBWI-115525
   H+ [cytosol] + fe3 [extracellular space] -> H+ [extracellular space] + fe3 [cytosol]

79. Copper transport via ABC system
   Cu2+ [extracellular space] + H2O [cytosol] + ATP [cytosol] -> Cu2+ [cytosol] + ADP [cytosol] + Phosphate [cytosol] + H+ [cytosol]
   Genes: CDA81630.1 or CDA81086.1 or CDA81333.1

80. Copper-transporting ATPase, EC 3.6.3.-, 3.6.3.4, 3.A.3.-.-
   H2O [cytosol] + ATP [cytosol] + Cu2+ [cytosol] -> ADP [cytosol] + Phosphate [cytosol] + Cu2+ [extracellular space] + H+ [cytosol]
   Genes: CDA81630.1 or CDA81086.1 or CDA81333.1

81. nonpolar-amino-acid-transporting ATPase, EC 3.6.3.22
   L-Leucine [extracellular space] + H2O [cytosol] + ATP [cytosol] -> L-Leucine [cytosol] + ADP [cytosol] + Phosphate [cytosol] + H+ [cytosol]
   Genes: CDA81402.1 or CDA82364.1 or CDA82365.1 or CDA81403.1 or CDA82361.1 or CDA81399.1 or CDA81401.1 or CDA82363.1 or CDA81400.1 or CDA82362.1 or CDA82366.1

82. L-leucine transport in via proton antiport (vacuolar)
   H+ [extracellular space] + L-Leucine [cytosol] -> H+ [cytosol] + L-Leucine [extracellular space]

83. magnesium transport in/out via permease (no H+), EC 1.A.35.-.-
   Mg [cytosol] <-> Mg [extracellular space]
   Genes: CDA81289.1

84. Mg2+-importing ATPase, EC 3.6.3.2, 7.2.2.m
   H2O [cytosol] + ATP [cytosol] + Mg [extracellular space] -> ADP [cytosol] + Phosphate [cytosol] + H+ [cytosol] + Mg [cytosol]

85. magnesium (Mg+2) transport in/out via proton antiport (periplasm)
   2 H+ [cytosol] + Mg [extracellular space] -> 2 H+ [extracellular space] + Mg [cytosol]

86. cytochrome-aa oxidase (2 protons translocated)
   cytochrome-aa-red [cytosol] + 0.5 O2 [cytosol] + 4 H+ [cytosol] -> cytochrome-aa-ox [cytosol] + H2O [cytosol] + 2 H+ [extracellular space]

87. cytochrome-aa reductase (menaquinol: 2 protons)
   Menaquinol 8 [cytosol] + cytochrome-aa-ox [cytosol] -> 2 H+ [extracellular space] + Menaquinone 8 [cytosol] + cytochrome-aa-red [cytosol]

Genes: CDA82086.1, CDA82088.1, CDA81630.1, CDA81086.1, CDA81333.1, CDA80886.1, CDA81267.1, CDA81909.1, CDA81911.1, CDA81910.1, CDA82162.1, CDA81402.1, CDA82364.1, CDA82365.1, CDA81403.1, CDA82361.1, CDA81399.1, CDA81401.1, CDA82363.1, CDA81400.1, CDA82362.1, CDA82366.1, CDA81844.1, CDA81860.1, CDA81851.1, CDA81470.1, CDA82126.1, CDA81618.1, CDA81527.1, CDA81469.1, CDA81468.1, CDA81467.1, CDA82087.1, CDA82280.1, CDA81385.1, CDA81383.1, CDA81384.1, CDA81427.1, CDA81429.1, CDA81428.1, CDA81671.1, CDA81563.1, CDA82019.1, CDA82298.1, CDA82215.1, CDA82216.1, CDA81578.1, CDA82343.1, CDA82353.1, CDA81289.1, CDA81342.1, CDA80883.1, CDA81874.1, CDA81847.1, CDA81848.1